Fatty acid biosynthesis in Bacillus altitudinis
Subsystem of 293387.0 (lanl/friendlyNets), a genome-scale metabolic model of Bacillus altitudinis. It holds 37 reactions and 19 genes.
The model file names no subsystems; reactions are grouped by the subsystem or pathway that their identifiers have in BiGG, VMH, KEGG or MetaCyc, so a group may be only a fragment of its pathway.

- (R)-3-Hydroxyoctanoyl-[acyl-carrier protein] <=> (2E)-Octenoyl-[acp] + H2O in the cytosol. (3R)-3-Hydroxybutanoyl-[acyl-carrier-protein] hydro-lyase (EC 2.3.1.85, 2.3.1.86, 4.2.1.58), encoded by WP_024718731.1.
- NADH + H+ + (2E)-Octenoyl-[acp] => Octanoyl-ACP + NAD in the cytosol. Octanoyl-[acyl-carrier protein]:malonyl-CoA C-acyltransferase(decarboxylating, oxoacyl- and enoyl-reducing) (EC 1.3.1.9, 2.3.1.86), encoded by fabI [WP_003211867.1].
- Octanoyl-ACP + Malonyl-acyl-carrierprotein- => CO2 + 3-oxodecanoyl-acp + ACP in the cytosol. Octanoyl-[acyl-carrier protein]:malonyl-[acyl-carrier-protein] C-acyltransferase (decarboxylating) (EC 2.3.1.179, 2.3.1.180, 2.3.1.41), encoded by WP_216099401.1 or WP_060780964.1.
- (R)-3-Hydroxydecanoyl-[acyl-carrier protein] + NADP <=> 3-oxodecanoyl-acp + NADPH + H+ in the cytosol. (3R)-3-Hydroxydecanoyl-[acyl-carrier-protein]:NADP+ oxidoreductase (EC 1.1.1.100, 2.3.1.85, 2.3.1.86), encoded by WP_138825619.1 or WP_008344855.1.
- H+ + Malonyl-CoA + ACP <=> CoA + Malonyl-acyl-carrierprotein- in the cytosol. Malonyl-CoA:[acyl-carrier-protein] S-malonyltransferase (EC 2.3.1.39, 2.3.1.85, 2.3.1.86), encoded by WP_125588890.1 or acpP [WP_003212028.1].
- Malonyl-acyl-carrierprotein- + Butyryl-ACP => 3-Oxohexanoyl-[acp] + ACP + CO2 in the cytosol. butyryl-[acyl-carrier protein]:malonyl-[acyl-carrier-protein] C-acyltransferase (decarboxylating) (EC 2.3.1.179, 2.3.1.180, 2.3.1.41), encoded by WP_216099401.1 or WP_060780964.1.
- D-3-Hydroxyhexanoyl-[acp] + NADP <=> NADPH + 3-Oxohexanoyl-[acp] in the cytosol. (3R)-3-Hydroxyhexanoyl-[acyl-carrier-protein]:NADP+ oxidoreductase (EC 1.1.1.100, 2.3.1.85, 2.3.1.86), encoded by WP_138825619.1 or WP_008344855.1.
- Acetyl-CoA + ACP <=> CoA + Acetyl-ACP in the cytosol. acetyl-CoA:[acyl-carrier-protein] S-acetyltransferase (EC 2.3.1.179, 2.3.1.180, 2.3.1.38), encoded by acpP [WP_003212028.1].
- Acetyl-ACP + Malonyl-acyl-carrierprotein- => CO2 + Acetoacetyl-ACP + ACP in the cytosol. Acyl-[acyl-carrier-protein]:malonyl-[acyl-carrier-protein] C-acyltransferase (decarboxylating) (EC 2.3.1.179, 2.3.1.180, 2.3.1.41), encoded by WP_216099401.1 or WP_060780964.1.
- NADP + (R)-3-Hydroxybutanoyl-[acyl-carrier protein] <=> NADPH + Acetoacetyl-ACP in the cytosol. (3R)-3-Hydroxybutanoyl-[acyl-carrier protein]:NADP+ oxidoreductase (EC 1.1.1.100, 2.3.1.85, 2.3.1.86), encoded by WP_138825619.1 or WP_008344855.1.
- Hexanoyl-ACP + H+ + Malonyl-acyl-carrierprotein- => 3-oxooctanoyl-acp + CO2 + ACP in the cytosol. hexanoyl-[acyl-carrier protein]:malonyl-[acyl-carrier-protein] C-acyltransferase (decarboxylating) (EC 2.3.1.179, 2.3.1.180, 2.3.1.41), encoded by WP_216099401.1 or WP_060780964.1.
- NADP + (R)-3-Hydroxyoctanoyl-[acyl-carrier protein] <=> NADPH + H+ + 3-oxooctanoyl-acp in the cytosol. (3R)-3-Hydroxyoctanoyl-[acyl-carrier-protein]:NADP+ oxidoreductase (EC 1.1.1.100, 2.3.1.85, 2.3.1.86), encoded by WP_138825619.1 or WP_008344855.1.
- Acetyl-CoA + Malonyl-acyl-carrierprotein- => Acetoacetyl-ACP + CoA + CO2 in the cytosol. FabH (EC 2.3.1.180), encoded by WP_024720058.1.
- Decanoyl-ACP + Malonyl-acyl-carrierprotein- => 3-oxododecanoyl-acp + CO2 + ACP in the cytosol. Decanoyl-[acyl-carrier protein]:malonyl-[acyl-carrier-protein] C-acyltransferase (decarboxylating) (EC 2.3.1.179, 2.3.1.180, 2.3.1.41), encoded by WP_216099401.1 or WP_060780964.1.
- D-3-Hydroxydodecanoyl-[acp] + NADP <=> NADPH + 3-oxododecanoyl-acp in the cytosol. (3R)-3-Hydroxydodecanoyl-[acyl-carrier-protein]:NADP+ oxidoreductase (EC 1.1.1.100, 2.3.1.85, 2.3.1.86), encoded by WP_138825619.1 or WP_008344855.1.
- Dodecanoyl-ACP + Malonyl-acyl-carrierprotein- => 3-oxotetradecanoyl-acp + CO2 + ACP in the cytosol. dodecanoyl-[acyl-carrier-protein]:malonyl-[acyl-carrier-protein] C-acyltransferase (decarboxylating) (EC 2.3.1.179, 2.3.1.180, 2.3.1.41), encoded by WP_216099401.1 or WP_060780964.1.
- NADP + HMA <=> NADPH + 3-oxotetradecanoyl-acp in the cytosol. (3R)-3-Hydroxytetradecanoyl-[acyl-carrier-protein]:NADP+ oxidoreductase (EC 1.1.1.100, 2.3.1.85, 2.3.1.86), encoded by WP_138825619.1 or WP_008344855.1.
- Myristoyl-ACP + Malonyl-acyl-carrierprotein- => CO2 + 3-oxohexadecanoyl-acp + ACP in the cytosol. Tetradecanoyl-[acyl-carrier protein]:malonyl-[acyl-carrier-protein] C-acyltransferase (decarboxylating) (EC 2.3.1.179, 2.3.1.180, 2.3.1.41), encoded by WP_216099401.1 or WP_060780964.1.
- R-3-hydroxypalmitoyl-acyl-carrierprotein- + NADP <=> 3-oxohexadecanoyl-acp + NADPH in the cytosol. (3R)-3-Hydroxypalmitoyl-[acyl-carrier-protein]:NADP+ oxidoreductase (EC 1.1.1.100, 2.3.1.85, 2.3.1.86), encoded by WP_138825619.1 or WP_008344855.1.
- NADPH + H+ + (2E)-Octenoyl-[acp] => NADP + Octanoyl-ACP in the cytosol. Octanoyl-[acyl-carrier protein]:malonyl-CoA C-acyltransferase(decarboxylating, oxoacyl- and enoyl-reducing and thioester-hydrolysing) (EC 1.3.1.10, 1.3.1.39, 2.3.1.85), encoded by fabL [WP_007496726.1].
- (R)-3-Hydroxybutanoyl-[acyl-carrier protein] <=> H2O + But-2-enoyl-[acyl-carrier protein] in the cytosol. (3R)-3-Hydroxybutanoyl-[acyl-carrier-protein] hydro-lyase (EC 4.2.1.58), encoded by WP_024718731.1.
- But-2-enoyl-[acyl-carrier protein] + NADPH + 2 H+ => Butyryl-ACP + NADP in the cytosol. Butyryl-[acyl-carrier protein]:malonyl-CoA C-acyltransferase(decarboxylating, oxoacyl- and enoyl-reducing and thioester-hydrolysing) (EC 1.3.1.10), encoded by fabL [WP_007496726.1].
- NADH + 2 H+ + But-2-enoyl-[acyl-carrier protein] => NAD + Butyryl-ACP in the cytosol. Butyryl-[acyl-carrier protein]:malonyl-CoA C-acyltransferase(decarboxylating, oxoacyl- and enoyl-reducing) (EC 1.3.1.9, 2.3.1.86), encoded by fabI [WP_003211867.1].
- HMA <=> (2E)-Tetradecenoyl-[acp] + H2O in the cytosol. (3R)-3-Hydroxypalmitoyl-[acyl-carrier-protein] hydro-lyase (EC 2.3.1.85, 2.3.1.86, 4.2.1.59), encoded by WP_024718731.1.
- NADPH + 2 H+ + (2E)-Tetradecenoyl-[acp] => Myristoyl-ACP + NADP in the cytosol. Tetradecanoyl-[acyl-carrier protein]:malonyl-CoA C-acyltransferase(decarboxylating, oxoacyl- and enoyl-reducing and thioester-hydrolysing) (EC 1.3.1.10, 2.3.1.85), encoded by fabL [WP_007496726.1].
- NADH + 2 H+ + (2E)-Tetradecenoyl-[acp] => NAD + Myristoyl-ACP in the cytosol. Tetradecanoyl-[acyl-carrier protein]:malonyl-CoA C-acyltransferase(decarboxylating, oxoacyl- and enoyl-reducing) (EC 1.3.1.9, 2.3.1.86), encoded by fabI [WP_003211867.1].
- (2E)-Decenoyl-[acp] + NADH + 2 H+ => NAD + Decanoyl-ACP in the cytosol. Decanoyl-[acyl-carrier protein]:malonyl-CoA C-acyltransferase(decarboxylating, oxoacyl- and enoyl-reducing) (EC 1.3.1.9, 2.3.1.86), encoded by fabI [WP_003211867.1].
- NADPH + 2 H+ + (2E)-Decenoyl-[acp] => NADP + Decanoyl-ACP in the cytosol. Decanoyl-[acyl-carrier protein]:malonyl-CoA C-acyltransferase(decarboxylating, oxoacyl- and enoyl-reducing and thioester-hydrolysing) (EC 1.3.1.10, 2.3.1.85), encoded by fabL [WP_007496726.1].
- D-3-Hydroxyhexanoyl-[acp] <=> H2O + (2E)-Hexenoyl-[acp] in the cytosol. (3R)-3-Hydroxybutanoyl-[acyl-carrier-protein] hydro-lyase (EC 2.3.1.85, 2.3.1.86, 4.2.1.58), encoded by WP_024718731.1.
- (2E)-Hexenoyl-[acp] + NADPH + H+ => NADP + Hexanoyl-ACP in the cytosol. Hexanoyl-[acyl-carrier protein]:oxoacyl- and enoyl-reducing and thioester-hydrolysing) (EC 1.3.1.10, 1.3.1.39, 2.3.1.85), encoded by fabL [WP_007496726.1].
- NADH + H+ + (2E)-Hexenoyl-[acp] => NAD + Hexanoyl-ACP in the cytosol. Hexanoyl-[acyl-carrier protein]:malonyl-CoA C-acyltransferase(decarboxylating, oxoacyl- and enoyl-reducing) (EC 1.3.1.9, 2.3.1.86), encoded by fabI [WP_003211867.1].
- ATP + CoA + Palmitate => Palmitoyl-CoA + PPi + AMP + H+ in the cytosol. Palmitate:CoA ligase (AMP-forming) (EC 6.2.1.3), encoded by WP_035392511.1 or WP_048003135.1 or WP_270112196.1 or WP_270111878.1 or WP_129548326.1.
- D-3-Hydroxydodecanoyl-[acp] <=> H2O + (2E)-Dodecenoyl-[acp] in the cytosol. (3R)-3-Hydroxybutanoyl-[acyl-carrier-protein] hydro-lyase (EC 2.3.1.85, 2.3.1.86, 4.2.1.58), encoded by WP_024718731.1.
- (2E)-Dodecenoyl-[acp] + NADH + 2 H+ => Dodecanoyl-ACP + NAD in the cytosol. Dodecanoyl-[acyl-carrier protein]:malonyl-CoA C-acyltransferase(decarboxylating, oxoacyl- and enoyl-reducing) (EC 1.3.1.9, 2.3.1.86), encoded by fabI [WP_003211867.1].
- NADPH + 2 H+ + (2E)-Dodecenoyl-[acp] => NADP + Dodecanoyl-ACP in the cytosol. Dodecanoyl-[acyl-carrier protein]: malonyl-CoA C-acyltransferase(decarboxylating, oxoacyl- and enoyl-reducing and thioester-hydrolysing) (EC 1.3.1.10, 1.3.1.39, 2.3.1.85), encoded by fabL [WP_007496726.1].
- ATP + Acetyl-CoA + H2CO3 => ADP + Phosphate + H+ + Malonyl-CoA in the cytosol. Acetyl-CoA:carbon-dioxide ligase (ADP-forming) (EC 6.4.1.2), encoded by WP_270107676.1 or WP_017358273.1 or WP_270107676.1 or WP_254505821.1 or accA [WP_017358272.1].
- (2E)-Hexadecenoyl-[acp] + NADH + H+ => NAD + hexadecanoyl-acp in the cytosol. Hexadecanoyl-[acyl-carrier protein]:malonyl-CoA C-acyltransferase(decarboxylating, oxoacyl- and enoyl-reducing) (EC 1.3.1.9, 2.3.1.86), encoded by fabI [WP_003211867.1].